One subsystem of Achromobacter xylosoxidans GCA_001559195.2 (cristalzucsd/Achromobacter_xylosoxidans), a genome-scale metabolic model of Achromobacter xylosoxidans: 30 reactions and 73 genes.
The model file names no subsystems; reactions are grouped by the subsystem or pathway that their identifiers have in BiGG, VMH, KEGG or MetaCyc, so a group may be only a fragment of its pathway.

reaction | equation | compartment | EC | gene rule | PMID
Glycerol-3-phosphate dehydrogenase (ubiquinone-8) | Glycerol 3-phosphate + Ubiquinone-8 -> Dihydroxyacetone phosphate + Ubiquinol-8 | cytoplasm | - | G_AMH06952__46__1 [AMH06952.1] or G_AUZ18439__46__1 [AUZ18439.1] | -
Thioredoxin reductase (NADPH) | H+ + Oxidized thioredoxin + NADPH -> NADP+ + Reduced thioredoxin | cytoplasm | 1.8.1.9, 1.6.4.5 | G_AUZ19316__46__1 [AUZ19316.1] or G_AMH06170__46__1 [AMH06170.1] or G_AUZ20103__46__1 [AUZ20103.1] or G_AUZ20113__46__1 [AUZ20113.1] | -
NADH dehydrogenase (ubiquinone-8 ) | H+ + Ubiquinone-8 + NADH -> NAD+ + Ubiquinol-8 | cytoplasm | - | G_AUZ18918__46__1 [AUZ18918.1] or (G_AMH06244__46__1 [AMH06244.1] and G_AMH06245__46__1 [AMH06245.1] and G_AUZ19647__46__1 [AUZ19647.1] and G_AUZ19648__46__1 [AUZ19648.1] and G_AUZ19649__46__1 [AUZ19649.1] and G_AMH06246__46__1 [AMH06246.1] and G_AUZ19650__46__1 [AUZ19650.1] and G_AMH06247__46__1 [AMH06247.1] and G_AMH06248__46__1 [AMH06248.1] and G_AMH06249__46__1 [AMH06249.1] and G_AMH06250__46__1 [AMH06250.1] and G_AMH06251__46__1 [AMH06251.1] and G_AMH06252__46__1 [AMH06252.1]) | -
NAD(P) transhydrogenase (periplasm) | 2 H+ [periplasm] + NADP+ [cytoplasm] + NADH [cytoplasm] -> 2 H+ [cytoplasm] + NAD+ [cytoplasm] + NADPH [cytoplasm] | several | 1.6.1.1 | G_AUZ19806__46__1 [AUZ19806.1] and G_AMH06473__46__1 [AMH06473.1] | -
ATP synthase (four protons for one ATP) (periplasm) | 4 H+ [periplasm] + ADP [cytoplasm] + Phosphate [cytoplasm] <-> 3 H+ [cytoplasm] + ATP [cytoplasm] + H2O [cytoplasm] | several | 3.6.3.14 | G_AMH05783__46__1 [AMH05783.1] and G_AMH05783__46__1 [AMH05783.1] and G_AMH05783__46__1 [AMH05783.1] and G_AMH05786__46__1 [AMH05786.1] and G_AUZ19326__46__1 [AUZ19326.1] and G_AUZ19326__46__1 [AUZ19326.1] and (G_AUZ19328__46__1 [AUZ19328.1] or G_AUZ19328__46__1 [AUZ19328.1]) and G_AUZ19329__46__1 [AUZ19329.1] | -
Glucose dehydrogenase (ubiquinone-8 as acceptor) (periplasm) | H2O [periplasm] + D-Glucose [periplasm] + Ubiquinone-8 [cytoplasm] -> H+ [periplasm] + D-Gluconate [periplasm] + Ubiquinol-8 [cytoplasm] | several | - | G_AUZ20172__46__1 [AUZ20172.1] | -
Cytochrome oxidase bd (ubiquinol-8: 2 protons) (periplasm) | 2 H+ [cytoplasm] + 0.5 O2 [cytoplasm] + Ubiquinol-8 [cytoplasm] -> 2 H+ [periplasm] + H2O [cytoplasm] + Ubiquinone-8 [cytoplasm] | several | - | (G_AUZ19563__46__1 [AUZ19563.1] or G_AUZ18969__46__1 [AUZ18969.1] or G_AMH05359__46__1 [AMH05359.1]) and (G_AMH06112__46__1 [AMH06112.1] or G_AMH05159__46__1 [AMH05159.1] or G_AMH05358__46__1 [AMH05358.1]) and G_AMH05357__46__1 [AMH05357.1] | -
L-Lactate dehydrogenase (ubiquinone) | Ubiquinone-8 + L-Lactate -> Ubiquinol-8 + Pyruvate | cytoplasm | 1.1.2.3 | G_AUZ19175__46__1 [AUZ19175.1] or G_AUZ19989__46__1 [AUZ19989.1] or G_AMH07056__46__2 [AMH07056.2] or G_AMH04200__46__1 [AMH04200.1] or G_AMH05250__46__1 [AMH05250.1] or G_AMH05373__46__1 [AMH05373.1] | -
Pyruvate oxidase | H2O + Ubiquinone-8 + Pyruvate -> Acetate + Ubiquinol-8 + CO2 | cytoplasm | - | G_AUZ18872__46__1 [AUZ18872.1] | -
NADPH Quinone Reductase (Ubiquinone-8) | H+ + Ubiquinone-8 + NADPH -> Ubiquinol-8 + NADP+ | cytoplasm | - | G_AMH06250__46__1 [AMH06250.1] or G_AUZ20110__46__1 [AUZ20110.1] or G_AMH06252__46__1 [AMH06252.1] or G_AMH06251__46__1 [AMH06251.1] | -
Polyphosphate kinase | ATP + Diphosphate -> Inorganic triphosphate + ADP | cytoplasm | - | G_AMH04791__46__1 [AMH04791.1] | -
Polyphosphate kinase | Phosphate + ATP -> ADP + Diphosphate | cytoplasm | - | G_AMH04791__46__1 [AMH04791.1] | -
D-lactate dehydrogenase | Ubiquinone-8 + D-Lactate -> Ubiquinol-8 + Pyruvate | cytoplasm | - | G_AUZ18937__46__1 [AUZ18937.1] | -
Quinol monooxygenase (Ubiquinol-8) | 2 O2 + Ubiquinol-8 -> 2 H+ + 2 Superoxide anion + Ubiquinone-8 | cytoplasm | - | - | -
Hydrogenase (ubiquinone-8: 2 protons) (periplasm) | 2 H+ [cytoplasm] + Ubiquinone-8 [cytoplasm] + Hydrogen [cytoplasm] -> 2 H+ [periplasm] + Ubiquinol-8 [cytoplasm] | several | - | G_AMH06244__46__1 [AMH06244.1] or G_AMH06244__46__1 [AMH06244.1] | -
Cytochrome oxidase bo3 (ubiquinol-8: 4 protons) (periplasm) | 4 H+ [cytoplasm] + 0.5 O2 [cytoplasm] + Ubiquinol-8 [cytoplasm] -> 4 H+ [periplasm] + H2O [cytoplasm] + Ubiquinone-8 [cytoplasm] | several | - | (G_AMH04944__46__1 [AMH04944.1] or G_AUZ18854__46__1 [AUZ18854.1]) and (G_AMH04943__46__1 [AMH04943.1] or G_AMH04943__46__1 [AMH04943.1] or G_AMH07360__46__1 [AMH07360.1]) and (G_AUZ18825__46__1 [AUZ18825.1] or G_AMH04986__46__2 [AMH04986.2]) and (G_AMH04987__46__1 [AMH04987.1] or G_AMH04945__46__1 [AMH04945.1]) | -
NADH dehydrogenase (ubiquinone-8 & 3 protons) (periplasm) | 4 H+ [cytoplasm] + Ubiquinone-8 [cytoplasm] + NADH [cytoplasm] -> 3 H+ [periplasm] + NAD+ [cytoplasm] + Ubiquinol-8 [cytoplasm] | several | 1.6.5.3 | G_AUZ20456__46__1 [AUZ20456.1] | -
Crotonobetaine-CoA Ligase | Crotonobetaine + ATP + CoA -> ADP + Phosphate + Crotonobetainyl-CoA | cytoplasm | - | G_AUZ20246__46__1 [AUZ20246.1] | -
Carnityl-CoA dehydratse | L-Carnitinyl-CoA <-> H2O + Crotonobetainyl-CoA | cytoplasm | 4.2.1.149 | G_AMH06049__46__1 [AMH06049.1] | -
D-Carnitine-CoA Ligase | ATP + D-Carnitine + CoA -> ADP + Phosphate + D-carnitinyl-CoA | cytoplasm | - | G_AUZ20246__46__1 [AUZ20246.1] | -
Carnitine-CoA racemase | L-Carnitinyl-CoA <-> D-carnitinyl-CoA | cytoplasm | 5.1.1 | G_AMH06049__46__1 [AMH06049.1] | -
Carnitine-CoA Ligase | ATP + L-Carnitine + CoA -> ADP + Phosphate + L-Carnitinyl-CoA | cytoplasm | - | G_AUZ20246__46__1 [AUZ20246.1] | -
Succinate dehydrogenase (irreversible) | Ubiquinone-8 + Succinate -> Ubiquinol-8 + Fumarate | cytoplasm | - | G_AMH06334__46__1 [AMH06334.1] and G_AMH06335__46__1 [AMH06335.1] and G_AMH06332__46__1 [AMH06332.1] and G_AMH06333__46__1 [AMH06333.1] and G_AMH07496__46__1 [AMH07496.1] and G_AMH05284__46__1 [AMH05284.1] | -
NAD transhydrogenase | NAD+ + NADPH -> NADP+ + NADH | cytoplasm | 1.6.1.3, 1.6.1.2, 1.6.1.1 | G_AUZ19806__46__1 [AUZ19806.1] and G_AMH06472__46__1 [AMH06472.1] and G_AMH06473__46__1 [AMH06473.1] | -
Nitrite Reductase (NADH) | 5 H+ + 3 NADH + Nitrite -> 3 NAD+ + Ammonium + 2 H2O | cytoplasm | 1.7.1.4, 1.7.1.15 | G_AMH04999__46__2 [AMH04999.2] and G_AUZ18861__46__1 [AUZ18861.1] | -
Formate dehydrogenase (quinone-8) (periplasm) | 2 H+ [cytoplasm] + Formate [periplasm] + Ubiquinone-8 [cytoplasm] -> H+ [periplasm] + Ubiquinol-8 [cytoplasm] + CO2 [periplasm] | several | - | G_AUZ19305__46__1 [AUZ19305.1] and (G_AMH05756__46__1 [AMH05756.1] or G_AMH05756__46__1 [AMH05756.1]) and G_AMH05757__46__1 [AMH05757.1] | -
Dimethyl sulfoxide reductase (Demethylmenaquinol 8) | 2-Demethylmenaquinol 8 + Dimethyl sulfoxide -> 2-Demethylmenaquinone 8 + H2O + Dimethyl sulfide | cytoplasm | - | G_AMH06762__46__1 [AMH06762.1] and G_AMH06763__46__1 [AMH06763.1] and G_AUZ20482__46__1 [AUZ20482.1] | -
Hydrogenase (Demethylmenaquinone-8: 2 protons) (periplasm) | 2 H+ [cytoplasm] + 2-Demethylmenaquinone 8 [cytoplasm] + Hydrogen [cytoplasm] -> 2 H+ [periplasm] + 2-Demethylmenaquinol 8 [cytoplasm] | several | 1.18.99.1 | G_AMH06762__46__1 [AMH06762.1] | -
Dimethyl sulfoxide reductase (Demethylmenaquinol 8) (periplasm) | Dimethyl sulfoxide [periplasm] + 2-Demethylmenaquinol 8 [cytoplasm] -> H2O [periplasm] + Dimethyl sulfide [periplasm] + 2-Demethylmenaquinone 8 [cytoplasm] | several | - | G_AMH06759__46__1 [AMH06759.1] and G_AMH06760__46__1 [AMH06760.1] | -
Trimethylamine N-oxide reductase (demethylmenaquinol 8) (periplasm) | H+ [periplasm] + Trimethylamine N-oxide [periplasm] + 2-Demethylmenaquinol 8 [cytoplasm] -> H2O [periplasm] + Trimethylamine [periplasm] + 2-Demethylmenaquinone 8 [cytoplasm] | several | - | G_AMH06760__46__1 [AMH06760.1] and G_AMH06759__46__1 [AMH06759.1] | -

Genes: G_AMH06952__46__1, G_AUZ18439__46__1, G_AUZ18872__46__1, G_AMH06049__46__1, G_AUZ19316__46__1, G_AMH06170__46__1, G_AUZ20103__46__1, G_AUZ20113__46__1, G_AUZ18918__46__1, G_AMH06244__46__1, G_AMH06245__46__1, G_AUZ19647__46__1, G_AUZ19648__46__1, G_AUZ19649__46__1, G_AMH06246__46__1, G_AUZ19650__46__1, G_AMH06247__46__1, G_AMH06248__46__1, G_AMH06249__46__1, G_AMH06250__46__1, G_AMH06251__46__1, G_AMH06252__46__1, G_AMH06762__46__1, G_AMH06763__46__1, G_AUZ20482__46__1, G_AUZ19806__46__1, G_AMH06473__46__1, G_AMH05783__46__1, G_AMH05786__46__1, G_AUZ19326__46__1, G_AUZ19328__46__1, G_AUZ19329__46__1, G_AUZ20172__46__1, G_AUZ19563__46__1, G_AUZ18969__46__1, G_AMH05359__46__1, G_AMH06112__46__1, G_AMH05159__46__1, G_AMH05358__46__1, G_AMH05357__46__1, G_AUZ19175__46__1, G_AUZ19989__46__1, G_AMH07056__46__2, G_AMH04200__46__1, G_AMH05250__46__1, G_AMH05373__46__1, G_AUZ20110__46__1, G_AMH04791__46__1, G_AUZ18937__46__1, G_AMH04944__46__1, G_AUZ18854__46__1, G_AMH04943__46__1, G_AMH07360__46__1, G_AUZ18825__46__1, G_AMH04986__46__2, G_AMH04987__46__1, G_AMH04945__46__1, G_AUZ20456__46__1, G_AUZ20246__46__1, G_AMH06334__46__1, G_AMH06335__46__1, G_AMH06332__46__1, G_AMH06333__46__1, G_AMH07496__46__1, G_AMH05284__46__1, G_AMH06472__46__1, G_AMH04999__46__2, G_AUZ18861__46__1, G_AUZ19305__46__1, G_AMH05756__46__1, G_AMH05757__46__1, G_AMH06759__46__1, G_AMH06760__46__1

Subsystem: Oxidative Phosphorylation